One subsystem of allOutput (diCenzo-GC/S_meliloti_pSymA_swapping), a genome-scale metabolic model of an organism or community that the file does not name: 6 reactions and 8 genes.
The model file names no subsystems; reactions are grouped by the subsystem or pathway that their identifiers have in BiGG, VMH, KEGG or MetaCyc, so a group may be only a fragment of its pathway.

1. Propinol adenylate:CoA ligase (AMP-forming), EC 6.2.1.1, 6.2.1.17
   CoA + Propionyladenylate → AMP + Propionyl-CoA  (cytosol)
   Genes: Annotated_BL225C.CDS.10228 or Annotated_BL225C.CDS.10230 or Annotated_BL225C.CDS.9594

2. Propanoate:CoA ligase (ADP-forming), EC 6.2.1.13
   CoA + ATP + Propionate ⇌ Phosphate + ADP + Propionyl-CoA  (cytosol)
   Genes: Annotated_BL225C.CDS.10228 or Annotated_BL225C.CDS.10230 or Annotated_BL225C.CDS.9594

3. acetyl-CoA:phosphate acetyltransferase, EC 2.3.1.-, 2.3.1.222, 2.3.1.8
   H+ + Phosphate + Propionyl-CoA ⇌ CoA + Propionyl phosphate  (cytosol)
   Genes: Annotated_BL225C.CDS.12426 or (Annotated_BL225C.CDS.11280)

4. ATP:acetate phosphotransferase, EC 2.7.2.1, 2.7.2.15
   H+ + ATP + Propionate ⇌ ADP + Propionyl phosphate  (cytosol)
   Genes: Annotated_BL225C.CDS.12540 or (Annotated_BL225C.CDS.11281)

5. Glycerone-phosphate phospho-lyase, EC 4.2.3.3
   Glycerone-phosphate → H+ + Phosphate + 2-Oxopropanal  (cytosol)
   Genes: Annotated_BL225C.CDS.10402

6. Propanoate:CoA ligase (AMP-forming), EC 6.2.1.1, 6.2.1.17
   PPi + Propionyladenylate → H+ + ATP + Propionate  (cytosol)
   Genes: Annotated_BL225C.CDS.10228 or Annotated_BL225C.CDS.10230 or Annotated_BL225C.CDS.9594

Subsystem: Propanoate metabolism